Propanoate metabolism in Sarcina nov ERR1022316
Subsystem of AGORA2 Sarcina nov ERR1022316, a genome-scale metabolic model of Sarcina nov ERR1022316, version 2.01. It holds 4 reactions and 6 genes.

reaction | equation | compartment | EC | gene rule | PMID
AACOAT: Acetoacetyl Coenzyme A:Acetate Coa-Transferase | Acetoacetate + ATP + CoA → Acetoacetyl-CoA + AMP + Diphosphate | cytosol | 6.2.1.16 | unknown gene and ERR1022316.contigs.RAST.CDS.2603 | -
OBTFL: 2-Oxobutanoate formate lyase | 2-Oxobutanoate + CoA → Formate + Propanoyl-CoA | cytosol | 2.3.1.54 | ERR1022316.contigs.RAST.CDS.566 or ERR1022316.contigs.RAST.CDS.3063 | -
PTA2: Phosphate acetyltransferase | phosphate + Propanoyl-CoA → CoA + Propanoyl phosphate | cytosol | 2.3.1.8 | ERR1022316.contigs.RAST.CDS.3591 | -
PPAKr: Propionate kinase | ADP + Propanoyl phosphate ⇌ ATP + Propionate | cytosol | 2.7.2.1 | ERR1022316.contigs.RAST.CDS.3590 or ERR1022316.contigs.RAST.CDS.2576 | -